Pathway: Microbial metabolism in diverse environments - Corynebacterium sp. ATCC 6931
KEGG pathway coa01120
Organism: Corynebacterium sp. ATCC 6931 (Prokaryotes > Bacteria > Actinomycetota > Corynebacterium)
Genes are placed on KEGG's reference pathway by orthology. The organism may not use every step.
Class: Pathway map

[Pentose phosphate pathway (Pentose phosphate cycle) (module M00004, complete in this genome)]
1. beta-D-Glucose 6-phosphate <=> D-Glucono-1,5-lactone 6-phosphate. beta-D-Glucose 6-phosphate + NADP+ <=> D-Glucono-1,5-lactone 6-phosphate + NADPH + H+ (R02736, EC 1.1.1.363, 1.1.1.49). Catalysed by glucose-6-phosphate 1-dehydrogenase: zwf (DR71_2198). Alternatively: beta-D-Glucose 6-phosphate + NAD+ <=> D-Glucono-1,5-lactone 6-phosphate + NADH + H+ (R10907, EC 1.1.1.363). Catalysed by glucose-6-phosphate 1-dehydrogenase: zwf.
2. D-Glucono-1,5-lactone 6-phosphate <=> 6-Phospho-D-gluconate. D-Glucono-1,5-lactone 6-phosphate + H2O <=> 6-Phospho-D-gluconate (R02035, EC 3.1.1.31). Catalysed by 6-phosphogluconolactonase: pgl (DR71_2196).
3. 6-Phospho-D-gluconate <=> D-Ribulose 5-phosphate. 6-Phospho-D-gluconate + NADP+ <=> D-Ribulose 5-phosphate + CO2 + NADPH + H+ (R01528, EC 1.1.1.44). Catalysed by 6-phosphogluconate dehydrogenase: gnd (DR71_99). Alternatively: 6-Phospho-D-gluconate + NAD+ <=> D-Ribulose 5-phosphate + CO2 + NADH + H+ (R10221, EC 1.1.1.343). Catalysed by 6-phosphogluconate dehydrogenase: gnd.
4. D-Ribulose 5-phosphate <=> D-Xylulose 5-phosphate (R01529, EC 5.1.3.1). Catalysed by ribulose-phosphate 3-epimerase: rpe (DR71_2181).
5. From the product of step 3: D-Ribulose 5-phosphate <=> D-Ribose 5-phosphate. D-Ribose 5-phosphate <=> D-Ribulose 5-phosphate (R01056, EC 5.3.1.6). Catalysed by ribose 5-phosphate isomerase B: rpiB (DR71_1701).
6. D-Ribose 5-phosphate + D-Xylulose 5-phosphate <=> Sedoheptulose 7-phosphate + D-Glyceraldehyde 3-phosphate. Sedoheptulose 7-phosphate + D-Glyceraldehyde 3-phosphate <=> D-Ribose 5-phosphate + D-Xylulose 5-phosphate (R01641, EC 2.2.1.1). Catalysed by transketolase: tkt (DR71_5).
7. Sedoheptulose 7-phosphate + D-Glyceraldehyde 3-phosphate <=> D-Erythrose 4-phosphate + D-Fructose 6-phosphate (R08575, EC 2.2.1.2). Catalysed by transaldolase: tal (DR71_4).
8. D-Erythrose 4-phosphate + D-Xylulose 5-phosphate <=> D-Fructose 6-phosphate + D-Glyceraldehyde 3-phosphate. D-Fructose 6-phosphate + D-Glyceraldehyde 3-phosphate <=> D-Erythrose 4-phosphate + D-Xylulose 5-phosphate (R01067, EC 2.2.1.1). Catalysed by transketolase: tkt.
9. D-Fructose 6-phosphate <=> alpha-D-Glucose 6-phosphate. alpha-D-Glucose 6-phosphate <=> D-Fructose 6-phosphate (R13199, EC 5.3.1.9). Catalysed by glucose-6-phosphate isomerase: pgi (DR71_1551).
10. alpha-D-Glucose 6-phosphate <=> beta-D-Glucose 6-phosphate (R02739, EC 5.3.1.9). Catalysed by glucose-6-phosphate isomerase: pgi.

[Phosphate acetyltransferase-acetate kinase pathway, acetyl-CoA => acetate (module M00579, complete in this genome)]
1. Acetyl-CoA <=> Acetyl phosphate. Acetyl-CoA + Orthophosphate <=> CoA + Acetyl phosphate (R00230, EC 2.3.1.8). Catalysed by phosphate acetyltransferase: pta (DR71_845).
2. Acetyl phosphate <=> Acetate. ATP + Acetate <=> ADP + Acetyl phosphate (R00315, EC 2.7.2.1). Catalysed by acetate kinase: ackA (DR71_844).

[CAM (Crassulacean acid metabolism), dark (module M00168, complete in this genome)]
1. Phosphoenolpyruvate + CO2 <=> Oxaloacetate. Orthophosphate + Oxaloacetate <=> H2O + Phosphoenolpyruvate + CO2 (R00345, EC 4.1.1.31). Catalysed by phosphoenolpyruvate carboxylase: ppc (DR71_2194).
2. Oxaloacetate <=> (S)-Malate. (S)-Malate + NAD+ <=> Oxaloacetate + NADH + H+ (R00342, EC 1.1.1.37). Catalysed by malate dehydrogenase: mdh (DR71_1712).

[Reductive pentose phosphate cycle (Calvin cycle) (module M00165, partly present)]
1. CO2 + D-Ribulose 1,5-bisphosphate <=> 3-Phospho-D-glycerate. Reaction R00024. No gene is listed for this step.
2. 3-Phospho-D-glycerate <=> 3-Phospho-D-glyceroyl phosphate. ATP + 3-Phospho-D-glycerate <=> ADP + 3-Phospho-D-glyceroyl phosphate (R01512, EC 2.7.2.3). Catalysed by phosphoglycerate kinase: pgk (DR71_2192).
3. 3-Phospho-D-glyceroyl phosphate <=> D-Glyceraldehyde 3-phosphate. D-Glyceraldehyde 3-phosphate + Orthophosphate + NAD+ <=> 3-Phospho-D-glyceroyl phosphate + NADH + H+ (R01061, EC 1.2.1.12). Catalysed by glyceraldehyde 3-phosphate dehydrogenase (phosphorylating): gap (DR71_2191), DR71_542.
4. D-Glyceraldehyde 3-phosphate <=> Glycerone phosphate (R01015, EC 5.3.1.1). Catalysed by triosephosphate isomerase (TIM): tpiA (DR71_2193).
5. D-Glyceraldehyde 3-phosphate + Glycerone phosphate <=> D-Fructose 1,6-bisphosphate. D-Fructose 1,6-bisphosphate <=> Glycerone phosphate + D-Glyceraldehyde 3-phosphate (R01068, EC 4.1.2.13). Catalysed by fructose-bisphosphate aldolase, class I: fda (DR71_876).
6. D-Fructose 1,6-bisphosphate <=> D-Fructose 6-phosphate. D-Fructose 1,6-bisphosphate + H2O <=> D-Fructose 6-phosphate + Orthophosphate (R00762, EC 3.1.3.11). Catalysed by fructose-1,6-bisphosphatase II: glpX (DR71_489).
7. D-Fructose 6-phosphate + D-Glyceraldehyde 3-phosphate <=> D-Erythrose 4-phosphate + D-Xylulose 5-phosphate. Reaction R01067 (tkt), as in step 8 of module M00004.
8. D-Erythrose 4-phosphate + Glycerone phosphate <=> Sedoheptulose 1,7-bisphosphate. Sedoheptulose 1,7-bisphosphate <=> Glycerone phosphate + D-Erythrose 4-phosphate (R01829, EC 4.1.2.13). Catalysed by fructose-bisphosphate aldolase, class I: fda.
9. From the product of step 7: D-Erythrose 4-phosphate + D-Fructose 6-phosphate <=> Sedoheptulose 7-phosphate + D-Glyceraldehyde 3-phosphate. Reaction R08575 (tal), as in step 7 of module M00004.
10. From the product of step 8: Sedoheptulose 1,7-bisphosphate <=> Sedoheptulose 7-phosphate. Reaction R01845. No gene is listed for this step.
11. Sedoheptulose 7-phosphate + D-Glyceraldehyde 3-phosphate <=> D-Ribose 5-phosphate + D-Xylulose 5-phosphate. Reaction R01641 (tkt), as in step 6 of module M00004.
12. D-Ribose 5-phosphate <=> D-Ribulose 5-phosphate. Reaction R01056 (rpiB), as in step 5 of module M00004.
13. From the product of step 11: D-Xylulose 5-phosphate <=> D-Ribulose 5-phosphate. Reaction R01529 (rpe), as in step 4 of module M00004.
14. D-Ribulose 5-phosphate <=> D-Ribulose 1,5-bisphosphate. Reaction R01523. No gene is listed for this step.

[Methylcitrate cycle (module M00982, partly present)]
1. Oxaloacetate + Propanoyl-CoA <=> 2-Methylcitrate. Reaction R00931. No gene is listed for this step.
2. 2-Methylcitrate <=> 2-Methyl-trans-aconitate. Reaction R11263. No gene is listed for this step.
3. 2-Methyl-trans-aconitate <=> (Z)-But-2-ene-1,2,3-tricarboxylate. Reaction R11264. No gene is listed for this step.
4. (Z)-But-2-ene-1,2,3-tricarboxylate <=> (2S,3R)-3-Hydroxybutane-1,2,3-tricarboxylate. (2S,3R)-3-Hydroxybutane-1,2,3-tricarboxylate <=> (Z)-But-2-ene-1,2,3-tricarboxylate + H2O (R04425, EC 4.2.1.99). Catalysed by aconitate hydratase A / 2-methylisocitrate dehydratase: acnA (DR71_26).
5. (2S,3R)-3-Hydroxybutane-1,2,3-tricarboxylate <=> Succinate. (2S,3R)-3-Hydroxybutane-1,2,3-tricarboxylate <=> Pyruvate + Succinate (R00409, EC 4.1.3.30). Catalysed by isocitrate/methylisocitrate lyase: aceA (DR71_1334).
6. Succinate <=> Fumarate. Quinone + Succinate <=> Hydroquinone + Fumarate (R02164, EC 1.3.5.1). Catalysed by succinate dehydrogenase flavoprotein subunit: sdhA (DR71_1339); succinate dehydrogenase iron-sulfur subunit: DR71_1340; succinate dehydrogenase cytochrome b subunit: sdhC (DR71_1338).
7. Fumarate <=> (S)-Malate. (S)-Malate <=> Fumarate + H2O (R01082, EC 4.2.1.2). Catalysed by fumarate hydratase, class II: fumC (DR71_490).
8. (S)-Malate <=> Oxaloacetate. Reaction R00342 (mdh), as in step 2 of module M00168. Alternatively: (S)-Malate + Quinone <=> Oxaloacetate + Hydroquinone (R00361, EC 1.1.5.4). Catalysed by malate dehydrogenase (quinone): mqo (DR71_2016).

[Assimilatory sulfate reduction, sulfate => H2S (module M00176, partly present)]
1. Sulfate <=> Adenylyl sulfate. ATP + Sulfate <=> Diphosphate + Adenylyl sulfate (R00529, EC 2.7.7.4). Catalysed by sulfate adenylyltransferase subunit 1: cysN (DR71_848); sulfate adenylyltransferase subunit 2: cysD (DR71_849).
2. Adenylyl sulfate <=> 3'-Phosphoadenylyl sulfate. Reaction R00509. No gene is listed for this step.
3. 3'-Phosphoadenylyl sulfate <=> Sulfite. Thioredoxin + 3'-Phosphoadenylyl sulfate <=> Thioredoxin disulfide + Sulfite + Adenosine 3',5'-bisphosphate (R02021, EC 1.8.4.8). Catalysed by phosphoadenosine phosphosulfate reductase: cysH (DR71_850).
4. Sulfite <=> Hydrogen sulfide. Hydrogen sulfide + 6 Oxidized ferredoxin + 3 H2O <=> Sulfite + 6 Reduced ferredoxin + 6 H+ (R00859, EC 1.8.7.1). Catalysed by sulfite reductase (ferredoxin): DR71_852.

[Further reactions]
Acetyl-CoA <=> Malonyl-CoA. ATP + Acetyl-CoA + HCO3- <=> ADP + Orthophosphate + Malonyl-CoA (R00742, EC 6.4.1.2). Catalysed by acetyl-CoA/propionyl-CoA/long-chain acyl-CoA carboxylase, biotin carboxylase, biotin carboxyl carrier protein: DR71_624.
3-Hydroxypropionyl-CoA <=> Propenoyl-CoA. 3-Hydroxypropionyl-CoA <=> Propenoyl-CoA + H2O (R03045, EC 4.2.1.17). Catalysed by enoyl-CoA hydratase: DR71_888; 3-hydroxyacyl-CoA dehydrogenase / enoyl-CoA hydratase / 3-hydroxybutyryl-CoA epimerase: DR71_927.
Propanoyl-CoA <=> (S)-Methylmalonyl-CoA. ATP + Propanoyl-CoA + HCO3- <=> ADP + Orthophosphate + (S)-Methylmalonyl-CoA (R01859, EC 6.4.1.3). Catalysed by acetyl-CoA/propionyl-CoA/long-chain acyl-CoA carboxylase, biotin carboxylase, biotin carboxyl carrier protein: DR71_624; propionyl-CoA/long-chain acyl-CoA carboxylase carboxyl transferase subunit: DR71_617, DR71_618; acyl-CoA carboxylase epsilon subunit: DR71_619.
(S)-Methylmalonyl-CoA <=> (R)-Methylmalonyl-CoA. (R)-Methylmalonyl-CoA <=> (S)-Methylmalonyl-CoA (R02765, EC 5.1.99.1). Catalysed by methylmalonyl-CoA/ethylmalonyl-CoA epimerase: mce (DR71_1882).
(R)-Methylmalonyl-CoA <=> Succinyl-CoA (R00833, EC 5.4.99.2). Catalysed by methylmalonyl-CoA mutase: DR71_39, DR71_40.
Crotonoyl-CoA <=> (S)-3-Hydroxybutanoyl-CoA. (S)-3-Hydroxybutanoyl-CoA <=> Crotonoyl-CoA + H2O (R03026, EC 4.2.1.17). Catalysed by enoyl-CoA hydratase: DR71_888; 3-hydroxyacyl-CoA dehydrogenase / enoyl-CoA hydratase / 3-hydroxybutyryl-CoA epimerase: DR71_927.
(S)-3-Hydroxybutanoyl-CoA <=> Acetoacetyl-CoA. (S)-3-Hydroxybutanoyl-CoA + NAD+ <=> Acetoacetyl-CoA + NADH + H+ (R01975, EC 1.1.1.35). Catalysed by 3-hydroxyacyl-CoA dehydrogenase / enoyl-CoA hydratase / 3-hydroxybutyryl-CoA epimerase: DR71_927.
Acetoacetyl-CoA <=> Acetyl-CoA. 2 Acetyl-CoA <=> CoA + Acetoacetyl-CoA (R00238, EC 2.3.1.9). Catalysed by acetyl-CoA C-acetyltransferase: DR71_1569, DR71_714, DR71_926.
2-Oxoglutarate <=> Isocitrate. Isocitrate + NADP+ <=> 2-Oxoglutarate + CO2 + NADPH + H+ (R00267, EC 1.1.1.42). Catalysed by isocitrate dehydrogenase: DR71_1530.
Isocitrate <=> cis-Aconitate. Isocitrate <=> cis-Aconitate + H2O (R01900, EC 4.2.1.3). Catalysed by aconitate hydratase: acnA.
cis-Aconitate <=> Citrate. Citrate <=> cis-Aconitate + H2O (R01325, EC 4.2.1.3). Catalysed by aconitate hydratase: acnA.
(2S)-Ethylmalonyl-CoA <=> (2R)-Ethylmalonyl-CoA (R09979, EC 5.1.99.1). Catalysed by methylmalonyl-CoA/ethylmalonyl-CoA epimerase: mce.
Oxaloacetate + Acetyl-CoA <=> Citrate. Citrate + CoA <=> Acetyl-CoA + H2O + Oxaloacetate (R00351, EC 2.3.3.1). Catalysed by citrate synthase: gltA (DR71_647).
Isocitrate <=> Oxalosuccinate. Isocitrate + NADP+ <=> Oxalosuccinate + NADPH + H+ (R01899, EC 1.1.1.42). Catalysed by isocitrate dehydrogenase: DR71_1530.
Oxalosuccinate <=> 2-Oxoglutarate. Oxalosuccinate <=> 2-Oxoglutarate + CO2 (R00268, EC 1.1.1.42). Catalysed by isocitrate dehydrogenase: DR71_1530.
2-Oxoglutarate <=> L-Glutamate. L-Glutamate + NADP+ + H2O <=> 2-Oxoglutarate + Ammonia + NADPH + H+ (R00248, EC 1.4.1.13, 1.4.1.4). Catalysed by glutamate dehydrogenase (NADP+): DR71_218; glutamate synthase (NADPH) large chain: DR71_1138; glutamate synthase (NADPH) small chain: gltD (DR71_1139).
5-Oxopentanoate <=> Glutarate. 5-Oxopentanoate + NAD+ + H2O <=> Glutarate + NADH + H+ (R02401, EC 1.2.1.20). Catalysed by succinate-semialdehyde dehydrogenase / glutarate-semialdehyde dehydrogenase: DR71_1552, DR71_514.
Glycine <=> L-Serine. 5,10-Methylenetetrahydrofolate + Glycine + H2O <=> Tetrahydrofolate + L-Serine (R00945, EC 2.1.2.1). Catalysed by glycine hydroxymethyltransferase: glyA1 (DR71_503).
2-Phospho-D-glycerate <=> Phosphoenolpyruvate. 2-Phospho-D-glycerate <=> Phosphoenolpyruvate + H2O (R00658, EC 4.2.1.11). Catalysed by enolase 1/2/3: eno (DR71_519).
2-(1,2-Epoxy-1,2-dihydrophenyl)acetyl-CoA <=> 2-Oxepin-2(3H)-ylideneacetyl-CoA (R09837, EC 5.3.3.18). Catalysed by 2-(1,2-epoxy-1,2-dihydrophenyl)acetyl-CoA isomerase: DR71_500.
3-Oxo-5,6-dehydrosuberyl-CoA <=> 5-Carboxy-2-pentenoyl-CoA. 3-Oxo-5,6-dehydrosuberyl-CoA + CoA <=> 5-Carboxy-2-pentenoyl-CoA + Acetyl-CoA (R09839, EC 2.3.1.223). Catalysed by 2-(1,2-epoxy-1,2-dihydrophenyl)acetyl-CoA isomerase: DR71_500.
5-Carboxy-2-pentenoyl-CoA <=> (3S)-3-Hydroxyadipyl-CoA. 5-Carboxy-2-pentenoyl-CoA + H2O <=> (3S)-3-Hydroxyadipyl-CoA (R06942, EC 4.2.1.17). Catalysed by enoyl-CoA hydratase: DR71_888; 3-hydroxyacyl-CoA dehydrogenase / enoyl-CoA hydratase / 3-hydroxybutyryl-CoA epimerase: DR71_927.
(3S)-3-Hydroxyadipyl-CoA <=> 3-Oxoadipyl-CoA. (3S)-3-Hydroxyadipyl-CoA + NAD+ <=> 3-Oxoadipyl-CoA + NADH + H+ (R06941, EC 1.1.1.157, 1.1.1.35). Catalysed by 3-hydroxybutyryl-CoA dehydrogenase: fadB2 (DR71_442); 3-hydroxyacyl-CoA dehydrogenase / enoyl-CoA hydratase / 3-hydroxybutyryl-CoA epimerase: DR71_927.
10-Formyltetrahydrofolate <=> 5,10-Methenyltetrahydrofolate. 5,10-Methenyltetrahydrofolate + H2O <=> 10-Formyltetrahydrofolate + H+ (R01655, EC 3.5.4.9). Catalysed by methylenetetrahydrofolate dehydrogenase (NADP+) / methenyltetrahydrofolate cyclohydrolase: folD (DR71_1526).
5,10-Methenyltetrahydrofolate <=> 5,10-Methylenetetrahydrofolate. 5,10-Methylenetetrahydrofolate + NADP+ <=> 5,10-Methenyltetrahydrofolate + NADPH (R01220, EC 1.5.1.5). Catalysed by methylenetetrahydrofolate dehydrogenase (NADP+) / methenyltetrahydrofolate cyclohydrolase: folD.
5,10-Methylenetetrahydrofolate <=> 5-Methyltetrahydrofolate. 5-Methyltetrahydrofolate + NAD+ <=> 5,10-Methylenetetrahydrofolate + NADH + H+ (R07168, EC 1.5.1.54). Catalysed by methylenetetrahydrofolate reductase (NADH): metF (DR71_304).
(2R)-3-Sulfolactate <=> 3-Sulfopyruvate. (2R)-3-Sulfolactate + NAD+ <=> 3-Sulfopyruvate + NADH + H+ (R07136, EC 1.1.1.37). Catalysed by malate dehydrogenase: mdh.
L-Aspartate <=> 4-Phospho-L-aspartate. ATP + L-Aspartate <=> ADP + 4-Phospho-L-aspartate (R00480, EC 2.7.2.4). Catalysed by aspartate kinase: DR71_1241.
4-Phospho-L-aspartate <=> L-Aspartate 4-semialdehyde. L-Aspartate 4-semialdehyde + Orthophosphate + NADP+ <=> 4-Phospho-L-aspartate + NADPH + H+ (R02291, EC 1.2.1.11). Catalysed by aspartate-semialdehyde dehydrogenase: asd (DR71_1242).
D-Fructose 6-phosphate <=> D-Fructose 1,6-bisphosphate. ATP + D-Fructose 6-phosphate <=> ADP + D-Fructose 1,6-bisphosphate (R00756, EC 2.7.1.11). Catalysed by ATP-dependent phosphofructokinase / diphosphate-dependent phosphofructokinase: pfkA (DR71_1908).
2-Oxo-2,3-dihydrofuran-5-acetate <=> 3-Oxoadipate. 2-Oxo-2,3-dihydrofuran-5-acetate + H2O <=> 3-Oxoadipate (R02991, EC 3.1.1.24). Catalysed by 3-oxoadipate enol-lactonase: DR71_496.
Nitrite <=> Nitric oxide. Nitric oxide + H2O + Ferricytochrome c <=> Nitrite + Ferrocytochrome c + H+ (R00783, EC 1.7.2.1). Catalysed by nitrite reductase (NO-forming): DR71_1140.
Nitrite <=> Nitric oxide. Nitric oxide + H2O + Oxidized azurin <=> Nitrite + Reduced azurin + H+ (R00785, EC 1.7.2.1). Catalysed by nitrite reductase (NO-forming): DR71_1140.
Acetaldehyde <=> Acetate. Acetaldehyde + NADP+ + H2O <=> Acetate + NADPH + H+ (R00711, EC 1.2.1.-). Catalysed by aldehyde dehydrogenase: DR71_399.
Succinate <=> Succinyl-CoA. Succinyl-CoA + Acetate <=> Acetyl-CoA + Succinate (R10343, EC 2.8.3.18). Catalysed by succinyl-CoA:acetate CoA-transferase: DR71_1923, DR71_1925.
(S)-Malate <=> Glyoxylate. (S)-Malate + CoA <=> Acetyl-CoA + H2O + Glyoxylate (R00472, EC 2.3.3.9). Catalysed by malate synthase: glcB (DR71_1335).
Pyruvate <=> Phosphoenolpyruvate. ATP + Pyruvate <=> ADP + Phosphoenolpyruvate (R00200, EC 2.7.1.40). Catalysed by pyruvate kinase: pyk (DR71_222), DR71_997.
Pyruvate <=> Acetyl-CoA. Pyruvate + CoA + NAD+ <=> Acetyl-CoA + CO2 + NADH + H+ (R00209, EC 1.2.1.104). Catalysed by pyruvate dehydrogenase E1 component: aceE (DR71_379); dihydrolipoyl dehydrogenase: lpdA (DR71_1332); pyruvate dehydrogenase E2 component (dihydrolipoyllysine-residue acetyltransferase): sucB (DR71_336).
Succinate semialdehyde <=> Succinate. Succinate semialdehyde + NAD+ + H2O <=> Succinate + NADH + H+ (R00713, EC 1.2.1.16). Catalysed by succinate-semialdehyde dehydrogenase / glutarate-semialdehyde dehydrogenase: DR71_1552, DR71_514.
Succinate semialdehyde <=> Succinate. Succinate semialdehyde + NADP+ + H2O <=> Succinate + NADPH + H+ (R00714, EC 1.2.1.16, 1.2.1.79). Catalysed by succinate-semialdehyde dehydrogenase / glutarate-semialdehyde dehydrogenase: DR71_1552, DR71_514.
(S)-3-Hydroxybutanoyl-CoA <=> Acetoacetyl-CoA. (S)-3-Hydroxybutanoyl-CoA + NADP+ <=> Acetoacetyl-CoA + NADPH + H+ (R01976, EC 1.1.1.157). Catalysed by 3-hydroxybutyryl-CoA dehydrogenase: fadB2.
Oxaloacetate <=> Phosphoenolpyruvate. GTP + Oxaloacetate <=> GDP + Phosphoenolpyruvate + CO2 (R00431, EC 4.1.1.32). Catalysed by phosphoenolpyruvate carboxykinase (GTP): pckG (DR71_951).
Oxaloacetate <=> Phosphoenolpyruvate. ITP + Oxaloacetate <=> IDP + Phosphoenolpyruvate + CO2 (R00726, EC 4.1.1.32). Catalysed by phosphoenolpyruvate carboxykinase (GTP): pckG.
L-Glutamate <=> L-Glutamine. 2 L-Glutamate + NADP+ <=> L-Glutamine + 2-Oxoglutarate + NADPH + H+ (R00114, EC 1.4.1.13). Catalysed by glutamate synthase (NADPH) large chain: DR71_1138; glutamate synthase (NADPH) small chain: gltD.
2-Oxoglutarate <=> Succinyl-CoA. 2-Oxoglutarate + CoA + NAD+ <=> Succinyl-CoA + CO2 + NADH + H+ (R08549, EC 1.2.1.105). Catalysed by dihydrolipoyl dehydrogenase: lpdA; multifunctional 2-oxoglutarate metabolism enzyme: sucA (DR71_1831).
L-Glutamate <=> L-Glutamyl-tRNA(Glu). tRNA(Glu) + L-Glutamate + ATP <=> L-Glutamyl-tRNA(Glu) + Diphosphate + AMP (R05578, EC 6.1.1.17). Catalysed by glutamyl-tRNA synthetase: gluQ (DR71_1211), gltX (DR71_1936).
L-Glutamyl-tRNA(Glu) <=> (S)-4-Amino-5-oxopentanoate. L-Glutamyl-tRNA(Glu) + NADPH + H+ <=> (S)-4-Amino-5-oxopentanoate + tRNA(Glu) + NADP+ (R04109, EC 1.2.1.70). Catalysed by glutamyl-tRNA reductase: hemA (DR71_1362).
(S)-4-Amino-5-oxopentanoate <=> 5-Aminolevulinate. 5-Aminolevulinate <=> (S)-4-Amino-5-oxopentanoate (R02272, EC 5.4.3.8). Catalysed by glutamate-1-semialdehyde 2,1-aminomutase: hemL (DR71_1369).
5-Aminolevulinate <=> Porphobilinogen. 2 5-Aminolevulinate <=> Porphobilinogen + 2 H2O (R00036, EC 4.2.1.24). Catalysed by porphobilinogen synthase: DR71_1365.
Porphobilinogen <=> Hydroxymethylbilane. 4 Porphobilinogen + H2O <=> Hydroxymethylbilane + 4 Ammonia (R00084, EC 2.5.1.61). Catalysed by hydroxymethylbilane synthase: hemC (DR71_1363).
Hydroxymethylbilane <=> Uroporphyrinogen III. Hydroxymethylbilane <=> Uroporphyrinogen III + H2O (R03165, EC 4.2.1.75). Catalysed by uroporphyrinogen III methyltransferase / synthase: DR71_1364.
Uroporphyrinogen III <=> Precorrin 2. 2 S-Adenosyl-L-methionine + Uroporphyrinogen III <=> 2 S-Adenosyl-L-homocysteine + Precorrin 2 (R03194, EC 2.1.1.107). Catalysed by uroporphyrin-III C-methyltransferase / precorrin-2 dehydrogenase / sirohydrochlorin ferrochelatase: cobA (DR71_2021); uroporphyrinogen III methyltransferase / synthase: DR71_1364.
Precorrin 2 <=> Sirohydrochlorin. Precorrin 2 + NAD+ <=> Sirohydrochlorin + NADH + H+ (R03947, EC 1.3.1.76). Catalysed by uroporphyrin-III C-methyltransferase / precorrin-2 dehydrogenase / sirohydrochlorin ferrochelatase: cobA.
Isocitrate <=> Glyoxylate. Isocitrate <=> Succinate + Glyoxylate (R00479, EC 4.1.3.1). Catalysed by isocitrate/methylisocitrate lyase: aceA.
3-Phospho-D-glycerate <=> 3-Phosphonooxypyruvate. 3-Phospho-D-glycerate + NAD+ <=> 3-Phosphonooxypyruvate + NADH + H+ (R01513, EC 1.1.1.95). Catalysed by D-3-phosphoglycerate dehydrogenase / 2-oxoglutarate reductase: serA (DR71_1922).
D-Fructose 6-phosphate <=> D-Fructose 1,6-bisphosphate. Diphosphate + D-Fructose 6-phosphate <=> Orthophosphate + D-Fructose 1,6-bisphosphate (R00764, EC 2.7.1.90). Catalysed by ATP-dependent phosphofructokinase / diphosphate-dependent phosphofructokinase: pfkA.
D-Ribose 5-phosphate <=> 5-Phospho-alpha-D-ribose 1-diphosphate. ATP + D-Ribose 5-phosphate <=> AMP + 5-Phospho-alpha-D-ribose 1-diphosphate (R01049, EC 2.7.6.1). Catalysed by ribose-phosphate pyrophosphokinase: prs (DR71_526).
L-Serine <=> O-Acetyl-L-serine. L-Serine + Acetyl-CoA <=> O-Acetyl-L-serine + CoA (R00586, EC 2.3.1.30). Catalysed by serine O-acetyltransferase: cysE (DR71_682).
Hydrogen sulfide + O-Acetyl-L-serine <=> Acetate + L-Cysteine. O-Acetyl-L-serine + Hydrogen sulfide <=> L-Cysteine + Acetate (R00897, EC 2.5.1.47). Catalysed by cysteine synthase: cysK (DR71_681).
L-Serine <=> 5,10-Methylenetetrahydromethanopterin. L-Serine + 5,6,7,8-Tetrahydromethanopterin <=> 5,10-Methylenetetrahydromethanopterin + Glycine + H2O (R09099, EC 2.1.2.1). Catalysed by glycine hydroxymethyltransferase: glyA1.
2-Phospho-D-glycerate <=> 3-Phospho-D-glycerate (R01518, EC 5.4.2.11). Catalysed by 2,3-bisphosphoglycerate-dependent phosphoglycerate mutase: gpmA (DR71_1351).
alpha-D-Glucose 6-phosphate <=> beta-D-Fructose 6-phosphate (R02740, EC 5.3.1.9). Catalysed by glucose-6-phosphate isomerase: pgi.
3-Fumarylpyruvate <=> Fumarate + Pyruvate. 3-Fumarylpyruvate + H2O <=> Fumarate + Pyruvate (R01085, EC 3.7.1.5). Catalysed by acylpyruvate hydrolase: DR71_1030.
L-Aspartate 4-semialdehyde <=> (2S,4S)-4-Hydroxy-2,3,4,5-tetrahydrodipicolinate. L-Aspartate 4-semialdehyde + Pyruvate <=> (2S,4S)-4-Hydroxy-2,3,4,5-tetrahydrodipicolinate + H2O (R10147, EC 4.3.3.7). Catalysed by 4-hydroxy-tetrahydrodipicolinate synthase: dapA (DR71_2046).
3-Hydroxypimeloyl-CoA <=> 3-Oxopimeloyl-CoA. 3-Hydroxypimeloyl-CoA + NAD+ <=> 3-Oxopimeloyl-CoA + NADH + H+ (R05305, EC 1.1.1.35). Catalysed by 3-hydroxyacyl-CoA dehydrogenase / enoyl-CoA hydratase / 3-hydroxybutyryl-CoA epimerase: DR71_927.
Urea <=> HCO3- + Ammonia. Urea + 2 H2O <=> HCO3- + 2 Ammonia (R13420, EC 3.5.1.5). Catalysed by urease: ureC (DR71_1420); urease subunit gamma: ureA (DR71_1422).
Ammonia <=> L-Glutamine. ATP + L-Glutamate + Ammonia <=> ADP + Orthophosphate + L-Glutamine (R00253, EC 6.3.1.2). Catalysed by glutamine synthetase: glnA (DR71_344), glnA (DR71_346), glnA (DR71_362).
Acrylic acid <=> Acrylamide. Acrylic acid + Ammonia <=> Acrylamide + H2O (R05551, EC 3.5.1.4). Catalysed by amidase: DR71_809, DR71_993.
3'-Phosphoadenylyl sulfate <=> Adenylyl sulfate. 3'-Phosphoadenylyl sulfate + H2O <=> Adenylyl sulfate + Orthophosphate (R00508, EC 3.1.3.7). Catalysed by 3'(2'), 5'-bisphosphate nucleotidase: DR71_1550; bifunctional oligoribonuclease and PAP phosphatase NrnA: DR71_2032.
Thiosulfate <=> Sulfite. Thiosulfate + Cyanide ion <=> Sulfite + Thiocyanate (R01931, EC 2.8.1.1). Catalysed by thiosulfate/3-mercaptopyruvate sulfurtransferase: DR71_623, DR71_871.
D-Glucose 1-phosphate <=> UDP-glucose. UTP + D-Glucose 1-phosphate <=> Diphosphate + UDP-glucose (R00289, EC 2.7.7.9). Catalysed by UTP--glucose-1-phosphate uridylyltransferase: DR71_596.
UDP-glucose <=> UDP-glucuronate. UDP-glucose + H2O + 2 NAD+ <=> UDP-glucuronate + 2 NADH + 2 H+ (R00286, EC 1.1.1.22). Catalysed by UDPglucose 6-dehydrogenase: DR71_905.
O-Phospho-L-serine <=> L-Serine. O-Phospho-L-serine + H2O <=> L-Serine + Orthophosphate (R00582, EC 3.1.3.3). Catalysed by phosphoserine phosphatase: serB (DR71_1653).
Ethanol <=> Acetaldehyde. Ethanol + NAD+ <=> Acetaldehyde + NADH + H+ (R00754, EC 1.1.1.1). Catalysed by alcohol dehydrogenase, propanol-preferring: DR71_892.
D-Fructose 1-phosphate <=> Glycerone phosphate. D-Fructose 1-phosphate <=> Glycerone phosphate + D-Glyceraldehyde (R02568, EC 4.1.2.13). Catalysed by fructose-bisphosphate aldolase, class I: fda.
alpha-D-Glucose <=> beta-D-Glucose (R01602, EC 5.1.3.3). Catalysed by aldose 1-epimerase: DR71_2039.
beta-D-Glucose <=> beta-D-Glucose 6-phosphate. ATP + beta-D-Glucose <=> ADP + beta-D-Glucose 6-phosphate (R01600, EC 2.7.1.2). Catalysed by glucokinase: DR71_314.
beta-D-Glucose <=> beta-D-Glucose 6-phosphate. Polyphosphate + beta-D-Glucose <=> Polyphosphate + beta-D-Glucose 6-phosphate (R02187, EC 2.7.1.63). Catalysed by polyphosphate glucokinase: DR71_2100.
alpha-D-Glucose <=> alpha-D-Glucose 6-phosphate. ATP + alpha-D-Glucose <=> ADP + alpha-D-Glucose 6-phosphate (R01786, EC 2.7.1.2). Catalysed by glucokinase: DR71_314.
alpha-D-Glucose <=> alpha-D-Glucose 6-phosphate. Polyphosphate + alpha-D-Glucose <=> Polyphosphate + alpha-D-Glucose 6-phosphate (R02189, EC 2.7.1.63). Catalysed by polyphosphate glucokinase: DR71_2100.
D-Glucose 1-phosphate <=> alpha-D-Glucose 6-phosphate (R00959, EC 5.4.2.2). Catalysed by phosphoglucomutase: pgm (DR71_1637).
Benzoyl phosphate <=> Benzoate. Benzoyl phosphate + H2O <=> Benzoate + Orthophosphate (R01421, EC 3.6.1.7). Catalysed by acylphosphatase: DR71_1976.
Cholesterol <=> Cholest-4-en-3-one. Cholesterol + Oxygen <=> Cholest-4-en-3-one + Hydrogen peroxide (R01459, EC 1.1.3.6). Catalysed by cholesterol oxidase: choD (DR71_1512).
L-Homoserine <=> O-Phospho-L-homoserine. ATP + L-Homoserine <=> ADP + O-Phospho-L-homoserine (R01771, EC 2.7.1.39). Catalysed by homoserine kinase: thrB (DR71_1864).
O-Phospho-L-homoserine <=> L-Threonine. O-Phospho-L-homoserine + H2O <=> L-Threonine + Orthophosphate (R01466, EC 4.2.3.1). Catalysed by threonine synthase: thrC (DR71_357).
L-Homoserine <=> L-Aspartate 4-semialdehyde. L-Homoserine + NAD+ <=> L-Aspartate 4-semialdehyde + NADH + H+ (R01773, EC 1.1.1.3). Catalysed by homoserine dehydrogenase: hom (DR71_1863).
L-Homoserine <=> L-Aspartate 4-semialdehyde. L-Homoserine + NADP+ <=> L-Aspartate 4-semialdehyde + NADPH + H+ (R01775, EC 1.1.1.3). Catalysed by homoserine dehydrogenase: hom.
L-Homoserine <=> O-Succinyl-L-homoserine. Succinyl-CoA + L-Homoserine <=> CoA + O-Succinyl-L-homoserine (R01777, EC 2.3.1.46). Catalysed by homoserine O-acetyltransferase/O-succinyltransferase: metX (DR71_1527).
(S)-Lactate <=> Pyruvate. (S)-Lactate + NAD+ <=> Pyruvate + NADH + H+ (R00703, EC 1.1.1.27). Catalysed by L-lactate dehydrogenase: DR71_1944, DR71_998.
N-Succinyl-LL-2,6-diaminoheptanedioate <=> LL-2,6-Diaminoheptanedioate. N-Succinyl-LL-2,6-diaminoheptanedioate + H2O <=> Succinate + LL-2,6-Diaminoheptanedioate (R02734, EC 3.5.1.18). Catalysed by succinyl-diaminopimelate desuccinylase: dapE (DR71_1813).
LL-2,6-Diaminoheptanedioate <=> meso-2,6-Diaminoheptanedioate (R02735, EC 5.1.1.7). Catalysed by diaminopimelate epimerase: dapF (DR71_2065).
meso-2,6-Diaminoheptanedioate <=> L-Lysine. meso-2,6-Diaminoheptanedioate <=> L-Lysine + CO2 (R00451, EC 4.1.1.20). Catalysed by diaminopimelate decarboxylase: lysA (DR71_1862).
D-Fructose <=> D-Fructose 1-phosphate. Protein N(pi)-phospho-L-histidine + D-Fructose <=> Protein histidine + D-Fructose 1-phosphate (R03232, EC 2.7.1.202). Catalysed by fructose PTS system EIIBC or EIIC component: DR71_2073.
2-Carboxy-2,5-dihydro-5-oxofuran-2-acetate <=> 2-Oxo-2,3-dihydrofuran-5-acetate. 2-Carboxy-2,5-dihydro-5-oxofuran-2-acetate <=> 2-Oxo-2,3-dihydrofuran-5-acetate + CO2 (R03470, EC 4.1.1.44). Catalysed by 4-carboxymuconolactone decarboxylase: DR71_1945.
D-Allose 6-phosphate <=> D-Allulose 6-phosphate (R09030, EC 5.3.1.6). Catalysed by ribose 5-phosphate isomerase B: rpiB.
(2E)-5-Methylhexa-2,4-dienoyl-CoA <=> 3-Hydroxy-5-methylhex-4-enoyl-CoA. (2E)-5-Methylhexa-2,4-dienoyl-CoA + H2O <=> 3-Hydroxy-5-methylhex-4-enoyl-CoA (R08093, EC 4.2.1.17). Catalysed by enoyl-CoA hydratase: DR71_888; 3-hydroxyacyl-CoA dehydrogenase / enoyl-CoA hydratase / 3-hydroxybutyryl-CoA epimerase: DR71_927.
3-Hydroxy-5-methylhex-4-enoyl-CoA <=> 5-Methyl-3-oxo-4-hexenoyl-CoA. 3-Hydroxy-5-methylhex-4-enoyl-CoA + NAD+ <=> 5-Methyl-3-oxo-4-hexenoyl-CoA + NADH + H+ (R08094, EC 1.1.1.35). Catalysed by 3-hydroxyacyl-CoA dehydrogenase / enoyl-CoA hydratase / 3-hydroxybutyryl-CoA epimerase: DR71_927.
O-Phospho-L-serine <=> 3-Phosphonooxypyruvate. O-Phospho-L-serine + 2-Oxoglutarate <=> 3-Phosphonooxypyruvate + L-Glutamate (R04173, EC 2.6.1.52). Catalysed by phosphoserine aminotransferase: DR71_650.
2,3,4,5-Tetrahydrodipicolinate <=> (2S,4S)-4-Hydroxy-2,3,4,5-tetrahydrodipicolinate. 2,3,4,5-Tetrahydrodipicolinate + NAD+ + H2O <=> (2S,4S)-4-Hydroxy-2,3,4,5-tetrahydrodipicolinate + NADH + H+ (R04198, EC 1.17.1.8). Catalysed by 4-hydroxy-tetrahydrodipicolinate reductase: dapB (DR71_2044).
2,3,4,5-Tetrahydrodipicolinate <=> (2S,4S)-4-Hydroxy-2,3,4,5-tetrahydrodipicolinate. 2,3,4,5-Tetrahydrodipicolinate + NADP+ + H2O <=> (2S,4S)-4-Hydroxy-2,3,4,5-tetrahydrodipicolinate + NADPH + H+ (R04199, EC 1.17.1.8). Catalysed by 4-hydroxy-tetrahydrodipicolinate reductase: dapB.
2,3,4,5-Tetrahydrodipicolinate <=> N-Succinyl-2-L-amino-6-oxoheptanedioate. Succinyl-CoA + 2,3,4,5-Tetrahydrodipicolinate + H2O <=> CoA + N-Succinyl-2-L-amino-6-oxoheptanedioate (R04365, EC 2.3.1.117). Catalysed by 2,3,4,5-tetrahydropyridine-2,6-dicarboxylate N-succinyltransferase: dapD (DR71_1808), DR71_1811.
N-Succinyl-LL-2,6-diaminoheptanedioate <=> N-Succinyl-2-L-amino-6-oxoheptanedioate. N-Succinyl-LL-2,6-diaminoheptanedioate + 2-Oxoglutarate <=> N-Succinyl-2-L-amino-6-oxoheptanedioate + L-Glutamate (R04475, EC 2.6.1.17). Catalysed by acetylornithine/N-succinyldiaminopimelate aminotransferase: argD (DR71_166); N-succinyldiaminopimelate aminotransferase: DR71_194.
trans-3-Chloro-2-propene-1-ol <=> trans-3-Chloroallyl aldehyde. trans-3-Chloro-2-propene-1-ol + NAD+ <=> trans-3-Chloroallyl aldehyde + NADH + H+ (R05233, EC 1.1.1.1). Catalysed by alcohol dehydrogenase, propanol-preferring: DR71_892.
cis-3-Chloro-2-propene-1-ol <=> cis-3-Chloroallyl aldehyde. cis-3-Chloro-2-propene-1-ol + NAD+ <=> cis-3-Chloroallyl aldehyde + NADH + H+ (R05234, EC 1.1.1.1). Catalysed by alcohol dehydrogenase, propanol-preferring: DR71_892.
1-Hydroxymethylnaphthalene <=> 1-Naphthaldehyde. 1-Hydroxymethylnaphthalene + NAD+ <=> 1-Naphthaldehyde + NADH + H+ (R06917, EC 1.1.1.1). Catalysed by alcohol dehydrogenase, propanol-preferring: DR71_892.
(2-Naphthyl)methanol <=> 2-Naphthaldehyde. (2-Naphthyl)methanol + NAD+ <=> 2-Naphthaldehyde + NADH + H+ (R06927, EC 1.1.1.1). Catalysed by alcohol dehydrogenase, propanol-preferring: DR71_892.
2-Phenylacetamide <=> Phenylacetic acid. 2-Phenylacetamide + H2O <=> Phenylacetic acid + Ammonia (R02540, EC 3.5.1.4). Catalysed by amidase: DR71_809, DR71_993.
Benzamide <=> Benzoate. Benzamide + H2O <=> Benzoate + Ammonia (R05590, EC 3.5.1.4). Catalysed by amidase: DR71_809, DR71_993.
2,4-Diamino-6-nitrotoluene <=> 2,4-Diamino-6-hydroxylaminotoluene (R08034, EC 1.12.99.6). Catalysed by hydrogenase large subunit: DR71_1578; hydrogenase small subunit: hoxK (DR71_1577).
Methanesulfonic acid <=> Sulfite. Methanesulfonic acid + Reduced FMN + Oxygen <=> FMN + Sulfite + H2O + Formaldehyde (R10206, EC 1.14.14.34, 1.14.14.5). Catalysed by FMN reductase: DR71_901.

[Other genes on the map]
DR71_1196: coA-transferase III family protein [K01796; EC 5.1.99.4]

[Modules complete in this genome]
Pentose phosphate pathway (Pentose phosphate cycle) (M00004)
Pentose phosphate pathway, oxidative phase, glucose-6P => ribulose-5P (M00006)
Pentose phosphate pathway, non-oxidative phase, fructose-6P => ribose-5P (M00007)
Phosphate acetyltransferase-acetate kinase pathway, acetyl-CoA => acetate (M00579)
CAM (Crassulacean acid metabolism), dark (M00168)
